A KEGG organism pathway
Organism: Arthrobacter sp. 'calajunan' LS16 (Prokaryotes > Bacteria > Actinomycetota > Arthrobacter)
Derived from the reference map by orthology, which does not show that the pathway is active here.
Only part of this genome's gene assignments is listed here. (part 5 of 6)

## Further reactions
- (S)-3-Hydroxyisobutyrate <=> (S)-Methylmalonate semialdehyde. (S)-3-Hydroxyisobutyrate + NAD+ <=> (S)-Methylmalonate semialdehyde + NADH + H+ (R05066, EC 1.1.1.31). Catalysed by 3-hydroxyisobutyrate dehydrogenase: AFL94_00930, AFL94_14420.
- (S)-Methylmalonate semialdehyde <=> Propanoyl-CoA. (S)-Methylmalonate semialdehyde + CoA + NAD+ <=> Propanoyl-CoA + CO2 + NADH + H+ (R00935, EC 1.2.1.27). Catalysed by malonate-semialdehyde dehydrogenase (acetylating) / methylmalonate-semialdehyde dehydrogenase: AFL94_13325, AFL94_16795.
- (S)-Methylmalonate semialdehyde <=> Methylmalonate. (S)-Methylmalonate semialdehyde + NAD+ + H2O <=> Methylmalonate + NADH + H+ (R03869, EC 1.2.1.3). Catalysed by aldehyde dehydrogenase (NAD+): AFL94_00265, AFL94_15395, AFL94_15830.
- (S)-Methylmalonate semialdehyde <=> L-3-Aminoisobutanoate. L-3-Aminoisobutanoate + 2-Oxoglutarate <=> (S)-Methylmalonate semialdehyde + L-Glutamate (R04188, EC 2.6.1.22). Catalysed by 4-aminobutyrate aminotransferase / (S)-3-amino-2-methylpropionate transaminase / 5-aminovalerate transaminase: AFL94_02775, AFL94_12405.
- 2-Methylpropanoyl-CoA <=> [Dihydrolipoyllysine-residue (2-methylpropanoyl)transferase] S-(2-methylpropanoyl)dihydrolipoyllysine. 2-Methylpropanoyl-CoA + Enzyme N6-(dihydrolipoyl)lysine <=> CoA + [Dihydrolipoyllysine-residue (2-methylpropanoyl)transferase] S-(2-methylpropanoyl)dihydrolipoyllysine (R02662, EC 2.3.1.168). Catalysed by 2-oxoisovalerate dehydrogenase E2 component (dihydrolipoyl transacylase): AFL94_04560, AFL94_12480, AFL94_14695.
- D-Phenylalanine <=> Phenylpyruvate. D-Phenylalanine + H2O + Quinone <=> Phenylpyruvate + Ammonia + Hydroquinone (R01374, EC 1.4.5.1). Catalysed by D-amino-acid dehydrogenase: AFL94_01780.
- 2-Phenylacetamide <=> Phenylacetic acid. 2-Phenylacetamide + H2O <=> Phenylacetic acid + Ammonia (R02540, EC 3.5.1.4). Catalysed by amidase: AFL94_00300.
- Maleylpyruvate <=> 3-Fumarylpyruvate (R03868, EC 5.2.1.4). Catalysed by maleylpyruvate isomerase: AFL94_05435.
- 3-Fumarylpyruvate <=> Fumarate + Pyruvate. 3-Fumarylpyruvate + H2O <=> Fumarate + Pyruvate (R01085, EC 3.7.1.5). Catalysed by acylpyruvate hydrolase: AFL94_05020, AFL94_14340.
- L-Phenylalanine <=> 2-Phenylacetamide. L-Phenylalanine + Oxygen <=> 2-Phenylacetamide + CO2 (R00698, EC 1.11.1.21). Catalysed by catalase-peroxidase: AFL94_01300.
- Mandelonitrile <=> Prunasin. Prunasin + H2O <=> Mandelonitrile + D-Glucose (R02558, EC 3.2.1.21). Catalysed by beta-glucosidase: AFL94_02255.
- Prunasin <=> Amygdalin. Prunasin + D-Glucose <=> Amygdalin + H2O (R02985, EC 3.2.1.21). Catalysed by beta-glucosidase: AFL94_02255.
- Quercetin <=> Isoquercitrin. Isoquercitrin + H2O <=> Quercetin + beta-D-Glucose (R13065, EC 3.2.1.21). Catalysed by beta-glucosidase: AFL94_02255.
- 4-Coumaryl alcohol <=> p-Hydroxyphenyl lignin (R04007, EC 1.11.1.21). Catalysed by catalase-peroxidase: AFL94_01300.
- Coniferyl alcohol <=> Guaiacyl lignin (R02596, EC 1.11.1.21). Catalysed by catalase-peroxidase: AFL94_01300.
- Sinapyl alcohol <=> Syringyl lignin (R03919, EC 1.11.1.21). Catalysed by catalase-peroxidase: AFL94_01300.
- Itaconate <=> Itaconyl-CoA. ATP + Itaconate + CoA <=> ADP + Orthophosphate + Itaconyl-CoA (R02404, EC 6.2.1.5). Catalysed by succinyl-CoA synthetase alpha subunit: AFL94_02720; succinyl-CoA synthetase beta subunit: AFL94_02715.
- 2-Deoxy-5-keto-D-gluconic acid 6-phosphate <=> 2-Deoxy-5-keto-D-gluconic acid. 2-Deoxy-5-keto-D-gluconic acid + ATP <=> 2-Deoxy-5-keto-D-gluconic acid 6-phosphate + ADP (R05661, EC 2.7.1.92). Catalysed by 5-dehydro-2-deoxygluconokinase: AFL94_16780.
- D-Fructose 6-phosphate <=> D-Fructose 1,6-bisphosphate. Diphosphate + D-Fructose 6-phosphate <=> Orthophosphate + D-Fructose 1,6-bisphosphate (R00764, EC 2.7.1.90). Catalysed by ATP-dependent phosphofructokinase / diphosphate-dependent phosphofructokinase: AFL94_12230.
- GTP <=> Guanosine 3'-diphosphate 5'-triphosphate. ATP + GTP <=> AMP + Guanosine 3'-diphosphate 5'-triphosphate (R00429, EC 2.7.6.5). Catalysed by GTP diphosphokinase / guanosine-3',5'-bis(diphosphate) 3'-diphosphatase: AFL94_09035; GTP pyrophosphokinase: AFL94_07955, AFL94_12335.
- Guanosine 3'-diphosphate 5'-triphosphate <=> Guanosine 3',5'-bis(diphosphate). Guanosine 3'-diphosphate 5'-triphosphate + H2O <=> Guanosine 3',5'-bis(diphosphate) + Orthophosphate (R03409, EC 3.6.1.11, 3.6.1.40). Catalysed by exopolyphosphatase / guanosine-5'-triphosphate,3'-diphosphate pyrophosphatase: AFL94_03510, AFL94_12755.
- Guanosine 3',5'-bis(diphosphate) <=> GDP. Guanosine 3',5'-bis(diphosphate) + H2O <=> GDP + Diphosphate (R00336, EC 3.1.7.2). Catalysed by GTP diphosphokinase / guanosine-3',5'-bis(diphosphate) 3'-diphosphatase: AFL94_09035.
- GDP <=> GTP. GTP + Pyruvate <=> GDP + Phosphoenolpyruvate (R00430, EC 2.7.1.40). Catalysed by pyruvate kinase: AFL94_10270.
- GTP <=> 3',5'-Cyclic GMP. GTP <=> 3',5'-Cyclic GMP + Diphosphate (R00434, EC 4.6.1.1). Catalysed by adenylate cyclase: AFL94_04005.
- Guanosine <=> Guanine. Guanosine + H2O <=> Guanine + D-Ribose (R01677, EC 3.2.2.1). Catalysed by purine nucleosidase: AFL94_15755.
- Guanine <=> GMP. GMP + Diphosphate <=> Guanine + 5-Phospho-alpha-D-ribose 1-diphosphate (R01229, EC 2.4.2.8). Catalysed by hypoxanthine phosphoribosyltransferase: AFL94_00385.
- Xanthosine <=> Xanthine. Xanthosine + H2O <=> Xanthine + D-Ribose (R02143, EC 3.2.2.1). Catalysed by purine nucleosidase: AFL94_15755.
- Xanthine <=> Xanthosine 5'-phosphate. Xanthosine 5'-phosphate + Diphosphate <=> Xanthine + 5-Phospho-alpha-D-ribose 1-diphosphate (R02142, EC 2.4.2.8). Catalysed by hypoxanthine phosphoribosyltransferase: AFL94_00385.
- Xanthosine 5'-phosphate <=> Xanthosine. Xanthosine 5'-phosphate + H2O <=> Xanthosine + Orthophosphate (R02719, EC 3.1.3.5). Catalysed by 5'-nucleotidase: AFL94_01425; 5'-nucleotidase: AFL94_01000.
- Xanthosine <=> Xanthine. Xanthosine + Orthophosphate <=> Xanthine + alpha-D-Ribose 1-phosphate (R02297, EC 2.4.2.1). Catalysed by purine-nucleoside phosphorylase: AFL94_03880.
- dGTP <=> dGMP. dGTP + H2O <=> dGMP + Diphosphate (R01855, EC 3.6.1.-). Catalysed by XTP/dITP diphosphohydrolase: AFL94_06155, AFL94_06350.
- dGTP <=> Deoxyguanosine. dGTP + H2O <=> Deoxyguanosine + Triphosphate (R01856, EC 3.1.5.1). Catalysed by dGTPase: AFL94_03120, AFL94_04365.
- Deoxyguanosine <=> dGMP. dGMP + H2O <=> Deoxyguanosine + Orthophosphate (R01968, EC 3.1.3.5). Catalysed by 5'-nucleotidase: AFL94_01425; 5'-nucleotidase: AFL94_01000.
- Deoxyguanosine <=> Guanine. Deoxyguanosine + Orthophosphate <=> Guanine + 2-Deoxy-D-ribose 1-phosphate (R01969, EC 2.4.2.1). Catalysed by purine-nucleoside phosphorylase: AFL94_03880.
- Dihydrofolate <=> Folate. Dihydrofolate + NAD+ <=> Folate + NADH + H+ (R02235, EC 1.5.1.3). Catalysed by dihydrofolate reductase: AFL94_12280.
- Folate <=> Tetrahydrofolate. Tetrahydrofolate + 2 NAD+ <=> Folate + 2 NADH + 2 H+ (R00937, EC 1.5.1.3). Catalysed by dihydrofolate reductase: AFL94_12280.
- Tetrahydrofolate <=> 10-Formyltetrahydrofolate. 10-Formyltetrahydrofolate + H2O <=> Formate + Tetrahydrofolate (R00944, EC 3.5.1.10). Catalysed by formyltetrahydrofolate deformylase: purU (AFL94_03255), AFL94_16165.
- Folinic acid <=> 5,10-Methenyltetrahydrofolate. ATP + Folinic acid + H+ <=> ADP + Orthophosphate + 5,10-Methenyltetrahydrofolate (R02301, EC 6.3.3.2). Catalysed by 5-formyltetrahydrofolate cyclo-ligase: AFL94_11745.
- Tetrahydrofolate <=> 10-Formyltetrahydrofolate. L-Methionyl-tRNA + 10-Formyltetrahydrofolate <=> Tetrahydrofolate + N-Formylmethionyl-tRNA (R03940, EC 2.1.2.9). Catalysed by methionyl-tRNA formyltransferase: AFL94_10380.
- Tetrahydrofolate <=> 5,10-Methenyltetrahydrofolate. 5'-Phosphoribosylglycinamide + 5,10-Methenyltetrahydrofolate + H2O <=> 5'-Phosphoribosyl-N-formylglycinamide + Tetrahydrofolate (R04326, EC 2.1.2.2). Catalysed by phosphoribosylglycinamide formyltransferase 1: AFL94_02975.
- Folate <=> Tetrahydrofolate. Tetrahydrofolate + 2 NADP+ <=> Folate + 2 NADPH + 2 H+ (R00940, EC 1.5.1.3). Catalysed by dihydrofolate reductase: AFL94_12280.
- Dihydrofolate <=> Folate. Dihydrofolate + NADP+ <=> Folate + NADPH + H+ (R02236, EC 1.5.1.3). Catalysed by dihydrofolate reductase: AFL94_12280.
- L-Methionine <=> Methanethiol. O-Acetyl-L-homoserine + Methanethiol <=> L-Methionine + Acetate (R00651, EC 2.5.1.49). Catalysed by O-acetylhomoserine (thiol)-lyase: AFL94_01280, AFL94_03205, AFL94_04295.
- Thiosulfate <=> Sulfite. Thiosulfate + Cyanide ion <=> Sulfite + Thiocyanate (R01931, EC 2.8.1.1). Catalysed by thiosulfate/3-mercaptopyruvate sulfurtransferase: AFL94_05890, AFL94_10450.
- Adenylyl sulfate <=> P1,P4-Bis(5'-adenosyl)tetraphosphate. Adenylyl sulfate + ATP <=> Sulfate + P1,P4-Bis(5'-adenosyl)tetraphosphate (R01618, EC 2.7.7.53). Catalysed by ATP adenylyltransferase: AFL94_09185.
- Adenosine <=> Adenine. Adenosine + H2O <=> Adenine + D-Ribose (R01245, EC 3.2.2.1). Catalysed by purine nucleosidase: AFL94_15755.
- Adenosine <=> Adenine. Adenosine + Orthophosphate <=> Adenine + alpha-D-Ribose 1-phosphate (R01561, EC 2.4.2.1). Catalysed by purine-nucleoside phosphorylase: AFL94_03880; purine-nucleoside/S-methyl-5'-thioadenosine phosphorylase / adenosine deaminase: AFL94_10865.
- AMP <=> Adenine. AMP + Diphosphate <=> Adenine + 5-Phospho-alpha-D-ribose 1-diphosphate (R00190, EC 2.4.2.7). Catalysed by adenine phosphoribosyltransferase: AFL94_05440.
- P1,P4-Bis(5'-adenosyl)tetraphosphate <=> ADP. ADP + ATP <=> Orthophosphate + P1,P4-Bis(5'-adenosyl)tetraphosphate (R00126, EC 2.7.7.53). Catalysed by ATP adenylyltransferase: AFL94_09185.
- ATP <=> 3',5'-Cyclic AMP. ATP <=> 3',5'-Cyclic AMP + Diphosphate (R00089, EC 4.6.1.1). Catalysed by adenylate cyclase: AFL94_04005.
- 3',5'-Cyclic AMP <=> AMP. 3',5'-Cyclic AMP + H2O <=> AMP (R00191, EC 3.1.4.53). Catalysed by 3',5'-cyclic-AMP phosphodiesterase: AFL94_14625.
- dATP <=> dADP. dATP + Pyruvate <=> dADP + Phosphoenolpyruvate (R01138, EC 2.7.1.40). Catalysed by pyruvate kinase: AFL94_10270.
- dADP <=> dAMP. ATP + dAMP <=> ADP + dADP (R01547, EC 2.7.4.3). Catalysed by adenylate kinase: AFL94_11985.
- dAMP <=> Deoxyadenosine. dAMP + H2O <=> Deoxyadenosine + Orthophosphate (R02088, EC 3.1.3.5). Catalysed by 5'-nucleotidase: AFL94_01425; 5'-nucleotidase: AFL94_01000.
- Deoxyadenosine <=> Deoxyinosine. Deoxyadenosine + H2O <=> Deoxyinosine + Ammonia (R02556, EC 3.5.4.4). Catalysed by adenosine deaminase: AFL94_03480.
- Deoxyadenosine <=> Adenine. Deoxyadenosine + Orthophosphate <=> Adenine + 2-Deoxy-D-ribose 1-phosphate (R02557, EC 2.4.2.1). Catalysed by purine-nucleoside phosphorylase: AFL94_03880.
- Methanesulfonic acid <=> Sulfite. Methanesulfonic acid + Reduced FMN + Oxygen <=> FMN + Sulfite + H2O + Formaldehyde (R10206, EC 1.14.14.34, 1.14.14.5). Catalysed by FMN reductase: AFL94_02950.
- 1-(5'-Phosphoribosyl)-5-amino-4-imidazolecarboxamide <=> 5-Amino-4-imidazolecarboxyamide. 1-(5'-Phosphoribosyl)-5-amino-4-imidazolecarboxamide + Diphosphate <=> 5-Amino-4-imidazolecarboxyamide + 5-Phospho-alpha-D-ribose 1-diphosphate (R04378, EC 2.4.2.7). Catalysed by adenine phosphoribosyltransferase: AFL94_05440.
- Inosine <=> Hypoxanthine. Inosine + H2O <=> Hypoxanthine + D-Ribose (R01770, EC 3.2.2.1, 3.2.2.2). Catalysed by purine nucleosidase: AFL94_15755; inosine/uridine nucleosidase: rihB (AFL94_00175).
- Hypoxanthine <=> Deoxyinosine. Deoxyinosine + Orthophosphate <=> Hypoxanthine + 2-Deoxy-D-ribose 1-phosphate (R02748, EC 2.4.2.1). Catalysed by purine-nucleoside phosphorylase: AFL94_03880.
- IMP <=> Hypoxanthine. IMP + Diphosphate <=> Hypoxanthine + 5-Phospho-alpha-D-ribose 1-diphosphate (R01132, EC 2.4.2.8). Catalysed by hypoxanthine phosphoribosyltransferase: AFL94_00385.
- Dimethylallyl diphosphate <=> tRNA containing 6-isopentenyladenosine. Dimethylallyl diphosphate + tRNA adenine <=> Diphosphate + tRNA containing 6-isopentenyladenosine (R01122, EC 2.5.1.75). Catalysed by tRNA dimethylallyltransferase: AFL94_05235.
- 3-Methyl-2-oxobutanoic acid <=> L-Valine. L-Valine + Pyruvate <=> 3-Methyl-2-oxobutanoic acid + L-Alanine (R01215, EC 2.6.1.66). Catalysed by alanine-synthesizing transaminase: AFL94_11715.
- 3-Methyl-2-oxobutanoic acid <=> [Dihydrolipoyllysine-residue (2-methylpropanoyl)transferase] S-(2-methylpropanoyl)dihydrolipoyllysine. 3-Methyl-2-oxobutanoic acid + Enzyme N6-(lipoyl)lysine <=> [Dihydrolipoyllysine-residue (2-methylpropanoyl)transferase] S-(2-methylpropanoyl)dihydrolipoyllysine + CO2 (R01701, EC 1.2.4.4). Catalysed by 2-oxoisovalerate dehydrogenase E1 component subunit alpha: AFL94_04550, AFL94_12490, AFL94_14705; 2-oxoisovalerate dehydrogenase E1 component subunit beta: AFL94_04555, AFL94_12485, AFL94_14700.
- 2-Oxobutanoate <=> 2-(alpha-Hydroxypropyl)thiamine diphosphate. 2-Oxobutanoate + Thiamin diphosphate <=> 2-(alpha-Hydroxypropyl)thiamine diphosphate + CO2 (R10996, EC 1.2.4.4). Catalysed by 2-oxoisovalerate dehydrogenase E1 component subunit alpha: AFL94_04550, AFL94_12490, AFL94_14705; 2-oxoisovalerate dehydrogenase E1 component subunit beta: AFL94_04555, AFL94_12485, AFL94_14700.
- 2-(alpha-Hydroxypropyl)thiamine diphosphate <=> Enzyme N6-(S-propyldihydrolipoyl)lysine. 2-(alpha-Hydroxypropyl)thiamine diphosphate + Enzyme N6-(lipoyl)lysine <=> Enzyme N6-(S-propyldihydrolipoyl)lysine + Thiamin diphosphate (R10997, EC 1.2.4.4). Catalysed by 2-oxoisovalerate dehydrogenase E1 component subunit alpha: AFL94_04550, AFL94_12490, AFL94_14705; 2-oxoisovalerate dehydrogenase E1 component subunit beta: AFL94_04555, AFL94_12485, AFL94_14700.
- (S)-3-Methyl-2-oxopentanoic acid <=> [Dihydrolipoyllysine-residue (2-methylpropanoyl)transferase] S-(2-methylbutanoyl)dihydrolipoyllysine. (S)-3-Methyl-2-oxopentanoic acid + Enzyme N6-(lipoyl)lysine <=> [Dihydrolipoyllysine-residue (2-methylpropanoyl)transferase] S-(2-methylbutanoyl)dihydrolipoyllysine + CO2 (R04225, EC 1.2.4.4). Catalysed by 2-oxoisovalerate dehydrogenase E1 component subunit alpha: AFL94_04550, AFL94_12490, AFL94_14705; 2-oxoisovalerate dehydrogenase E1 component subunit beta: AFL94_04555, AFL94_12485, AFL94_14700.
- (S)-2-Methylbutanoyl-CoA <=> [Dihydrolipoyllysine-residue (2-methylpropanoyl)transferase] S-(2-methylbutanoyl)dihydrolipoyllysine. (S)-2-Methylbutanoyl-CoA + Enzyme N6-(dihydrolipoyl)lysine <=> CoA + [Dihydrolipoyllysine-residue (2-methylpropanoyl)transferase] S-(2-methylbutanoyl)dihydrolipoyllysine (R03174, EC 2.3.1.168). Catalysed by 2-oxoisovalerate dehydrogenase E2 component (dihydrolipoyl transacylase): AFL94_04560, AFL94_12480, AFL94_14695.
- D-Fructose <=> D-Fructose 6-phosphate. ATP + D-Fructose <=> ADP + D-Fructose 6-phosphate (R00760, EC 2.7.1.4). Catalysed by fructokinase: AFL94_00205, AFL94_13995.
- D-Fructose 1-phosphate <=> Glycerone phosphate. D-Fructose 1-phosphate <=> Glycerone phosphate + D-Glyceraldehyde (R02568, EC 4.1.2.13). Catalysed by fructose-bisphosphate aldolase, class II: AFL94_01015, AFL94_04240.
- D-Fructose 1-phosphate <=> D-Fructose 1,6-bisphosphate. ATP + D-Fructose 1-phosphate <=> ADP + D-Fructose 1,6-bisphosphate (R13203, EC 2.7.1.56). Catalysed by 1-phosphofructokinase: AFL94_01245.
- D-Fructose <=> D-Fructose 1-phosphate. Protein N(pi)-phospho-L-histidine + D-Fructose <=> Protein histidine + D-Fructose 1-phosphate (R03232, EC 2.7.1.202). Catalysed by fructose PTS system EIIBC or EIIC component: AFL94_01240.
- beta-D-Glucose <=> beta-D-Glucose 6-phosphate. ATP + beta-D-Glucose <=> ADP + beta-D-Glucose 6-phosphate (R01600, EC 2.7.1.2). Catalysed by glucokinase: AFL94_04230, AFL94_16245, AFL94_16760.
- beta-D-Glucose <=> beta-D-Glucose 6-phosphate. Polyphosphate + beta-D-Glucose <=> Polyphosphate + beta-D-Glucose 6-phosphate (R02187, EC 2.7.1.63). Catalysed by polyphosphate glucokinase: AFL94_13895.
- CMP <=> Cytidine. CMP + H2O <=> Cytidine + Orthophosphate (R00511, EC 3.1.3.5). Catalysed by 5'-nucleotidase: AFL94_01425; 5'-nucleotidase: AFL94_01000.
- Cytidine <=> Uridine. Cytidine + H2O <=> Uridine + Ammonia (R01878, EC 3.5.4.5). Catalysed by cytidine deaminase: AFL94_03465.
- Uridine <=> Uracil. Uridine + H2O <=> Uracil + D-Ribose (R01080, EC 3.2.2.3). Catalysed by inosine/uridine nucleosidase: rihB.
- CMP <=> Cytidine. ATP + Cytidine <=> ADP + CMP (R00513, EC 2.7.1.48). Catalysed by uridine kinase: AFL94_09285.
- CMP <=> Cytidine. UTP + Cytidine <=> UDP + CMP (R00516). Catalysed by uridine kinase: AFL94_09285.
- CMP <=> Cytidine. GTP + Cytidine <=> GDP + CMP (R00517, EC 2.7.1.48). Catalysed by uridine kinase: AFL94_09285.
- CMP <=> Cytidine. dATP + Cytidine <=> dADP + CMP (R01548). Catalysed by uridine kinase: AFL94_09285.
- CMP <=> Cytidine. dGTP + Cytidine <=> dGDP + CMP (R02091). Catalysed by uridine kinase: AFL94_09285.
- CMP <=> Cytidine. dCTP + Cytidine <=> dCDP + CMP (R02371). Catalysed by uridine kinase: AFL94_09285.
- CMP <=> Cytidine. dUTP + Cytidine <=> dUDP + CMP (R02372). Catalysed by uridine kinase: AFL94_09285.
- CDP <=> CMP. ATP + CMP <=> ADP + CDP (R00512, EC 2.7.4.25). Catalysed by CMP/dCMP kinase: AFL94_05610.
- dCTP <=> dUTP. dCTP + H2O <=> dUTP + Ammonia (R02325, EC 3.5.4.13). Catalysed by dCTP deaminase: AFL94_13120.
- dUDP <=> dUMP. ATP + dUMP <=> ADP + dUDP (R02098, EC 2.7.4.9). Catalysed by dTMP kinase: AFL94_01730, AFL94_02400.
- D-Proline <=> 1-Pyrroline-2-carboxylate. D-Proline + Oxygen <=> 1-Pyrroline-2-carboxylate + Hydrogen peroxide (R02894, EC 1.4.3.3). Catalysed by D-amino-acid oxidase: AFL94_09990.
- Cadaverine <=> 5-Aminopentanal. Cadaverine + H2O + Oxygen <=> 5-Aminopentanal + Ammonia + Hydrogen peroxide (R06740, EC 1.4.3.21). Catalysed by primary-amine oxidase: AFL94_13410.
- L-Serine <=> Dehydroalanine. L-Serine <=> Dehydroalanine + H2O (R00590, EC 4.3.1.17). Catalysed by L-serine dehydratase: AFL94_13465.
- L-Serine <=> L-Cysteine. L-Serine + Hydrogen sulfide <=> L-Cysteine + H2O (R00891, EC 4.2.1.22). Catalysed by cystathionine beta-synthase: AFL94_12370.
- L-Serine <=> 5,10-Methylenetetrahydromethanopterin. L-Serine + 5,6,7,8-Tetrahydromethanopterin <=> 5,10-Methylenetetrahydromethanopterin + Glycine + H2O (R09099, EC 2.1.2.1). Catalysed by glycine hydroxymethyltransferase: AFL94_13470.
- D-Glycerate <=> 2-Hydroxy-3-oxopropanoate. D-Glycerate + NAD+ <=> 2-Hydroxy-3-oxopropanoate + NADH + H+ (R01745, EC 1.1.1.60). Catalysed by 2-hydroxy-3-oxopropionate reductase: AFL94_15945.
- D-Glycerate <=> 2-Hydroxy-3-oxopropanoate. D-Glycerate + NADP+ <=> 2-Hydroxy-3-oxopropanoate + NADPH + H+ (R01747, EC 1.1.1.60). Catalysed by 2-hydroxy-3-oxopropionate reductase: AFL94_15945.
- Chitobiose <=> N-Acetyl-D-glucosamine. Chitobiose + H2O <=> 2 N-Acetyl-D-glucosamine (R00022, EC 3.2.1.52). Catalysed by beta-N-acetylhexosaminidase: AFL94_01800, AFL94_04045.
- Uroporphyrinogen I <=> Coproporphyrinogen I. Uroporphyrinogen I <=> Coproporphyrinogen I + 4 CO2 (R04972, EC 4.1.1.37). Catalysed by uroporphyrinogen decarboxylase: AFL94_11305.
- Heme <=> Heme O. Heme + H2O + trans,trans-Farnesyl diphosphate <=> Heme O + Diphosphate (R07411, EC 2.5.1.141). Catalysed by heme o synthase: AFL94_09955.
- Heme O <=> Heme A. Heme O + H2O + 2 Acceptor <=> Heme A + 2 Reduced acceptor (R07412, EC 1.17.99.9). Catalysed by heme a synthase: AFL94_09940.
- Heme <=> Biliverdin. Heme + 6 Reduced ferredoxin + 3 Oxygen + 6 H+ <=> Biliverdin + Fe2+ + CO + 6 Oxidized ferredoxin + 3 H2O (R11579, EC 1.14.15.20). Catalysed by heme oxygenase (biliverdin-producing, ferredoxin): AFL94_01375.
- Hydroxyproline <=> L-1-Pyrroline-3-hydroxy-5-carboxylate. Hydroxyproline + NAD+ <=> L-1-Pyrroline-3-hydroxy-5-carboxylate + NADH + H+ (R03291, EC 1.5.1.2). Catalysed by pyrroline-5-carboxylate reductase: AFL94_12745.
- Hydroxyproline <=> L-1-Pyrroline-3-hydroxy-5-carboxylate. Hydroxyproline + NADP+ <=> L-1-Pyrroline-3-hydroxy-5-carboxylate + NADPH + H+ (R03293, EC 1.5.1.2). Catalysed by pyrroline-5-carboxylate reductase: AFL94_12745.
- L-Proline <=> D-Proline (R01255, EC 5.1.1.4). Catalysed by proline racemase: AFL94_15070.
- alpha-D-Ribose 1-phosphate <=> D-Ribose 5-phosphate (R01057, EC 5.4.2.2). Catalysed by phosphoglucomutase: AFL94_00275.
- UMP <=> Uridine. UMP + H2O <=> Uridine + Orthophosphate (R00963, EC 3.1.3.5). Catalysed by 5'-nucleotidase: AFL94_01425; 5'-nucleotidase: AFL94_01000.
- UMP <=> Uracil. UMP + Diphosphate <=> Uracil + 5-Phospho-alpha-D-ribose 1-diphosphate (R00966, EC 2.4.2.9). Catalysed by uracil phosphoribosyltransferase: AFL94_02185; pyrimidine operon attenuation protein / uracil phosphoribosyltransferase: AFL94_08640.
- UMP <=> Uridine. UTP + Uridine <=> UDP + UMP (R00967). Catalysed by uridine kinase: AFL94_09285.
- UMP <=> Uridine. GTP + Uridine <=> GDP + UMP (R00968, EC 2.7.1.48). Catalysed by uridine kinase: AFL94_09285.
- UMP <=> Uridine. ITP + Uridine <=> IDP + UMP (R00970). Catalysed by uridine kinase: AFL94_09285.
- UMP <=> Uridine. dGTP + Uridine <=> dGDP + UMP (R01880). Catalysed by uridine kinase: AFL94_09285.
- UMP <=> Uridine. dTTP + Uridine <=> dTDP + UMP (R02097). Catalysed by uridine kinase: AFL94_09285.
- UMP <=> Uridine. dCTP + Uridine <=> dCDP + UMP (R02327). Catalysed by uridine kinase: AFL94_09285.
- UMP <=> Uridine. dUTP + Uridine <=> dUDP + UMP (R02332). Catalysed by uridine kinase: AFL94_09285.
- Thiamin diphosphate <=> Thiamin monophosphate. Thiamin diphosphate + H2O <=> Thiamin monophosphate + Orthophosphate (R00615, EC 3.6.1.-). Catalysed by ribosome biogenesis GTPase / thiamine phosphate phosphatase: AFL94_05820.
- Thiamin diphosphate <=> Thiamin triphosphate. Thiamin diphosphate + ADP <=> Thiamin triphosphate + AMP (R11319, EC 2.7.4.3). Catalysed by adenylate kinase: AFL94_11985.
- Inositol 1-phosphate <=> myo-Inositol. Inositol 1-phosphate + H2O <=> myo-Inositol + Orthophosphate (R01185, EC 3.1.3.25). Catalysed by myo-inositol-1(or 4)-monophosphatase: AFL94_02795, AFL94_04020.
- myo-Inositol <=> 2,4,6/3,5-Pentahydroxycyclohexanone. myo-Inositol + NAD+ <=> 2,4,6/3,5-Pentahydroxycyclohexanone + NADH + H+ (R01183, EC 1.1.1.18). Catalysed by myo-inositol 2-dehydrogenase / D-chiro-inositol 1-dehydrogenase: AFL94_16805, AFL94_16835, AFL94_16900.
- 2,4,6/3,5-Pentahydroxycyclohexanone <=> 3D-3,5/4-Trihydroxycyclohexane-1,2-dione. 2,4,6/3,5-Pentahydroxycyclohexanone <=> 3D-3,5/4-Trihydroxycyclohexane-1,2-dione + H2O (R02782, EC 4.2.1.44). Catalysed by inosose dehydratase: AFL94_16800, AFL94_16885.
- 3D-3,5/4-Trihydroxycyclohexane-1,2-dione <=> 5-Deoxy-D-glucuronate. 3D-3,5/4-Trihydroxycyclohexane-1,2-dione + H2O <=> 5-Deoxy-D-glucuronate (R08603, EC 3.7.1.22). Catalysed by 3D-(3,5/4)-trihydroxycyclohexane-1,2-dione acylhydrolase (decyclizing): AFL94_16790.
- 5-Deoxy-D-glucuronate <=> 2-Deoxy-5-keto-D-gluconic acid (R08503, EC 5.3.1.30). Catalysed by 5-deoxy-glucuronate isomerase: AFL94_16845.
- Menaquinone <=> Menaquinol. Menaquinone + H+ + NADH <=> Menaquinol + NAD+ (R02964, EC 1.6.5.2). Catalysed by NAD(P)H dehydrogenase (quinone): AFL94_01370.
- 4-Hydroxybenzaldehyde <=> 4-Cresol. 4-Cresol + 4 Oxidized azurin + H2O <=> 4-Hydroxybenzaldehyde + 4 Reduced azurin + 4 H+ (R02675, EC 1.17.9.1). Catalysed by 4-cresol dehydrogenase (hydroxylating) flavoprotein subunit: AFL94_17620.
- 4-Hydroxybenzoate <=> 3,4-Dihydroxybenzoate. 4-Hydroxybenzoate + Oxygen + NADPH + H+ <=> 3,4-Dihydroxybenzoate + NADP+ + H2O (R01298, EC 1.14.13.2). Catalysed by p-hydroxybenzoate 3-monooxygenase: AFL94_01980.
- 2-Polyprenyl-6-methoxy-1,4-benzoquinone <=> 2-Polyprenyl-3-methyl-6-methoxy-1,4-benzoquinone. 2-Polyprenyl-6-methoxy-1,4-benzoquinone + S-Adenosyl-L-methionine <=> 2-Polyprenyl-3-methyl-6-methoxy-1,4-benzoquinone + S-Adenosyl-L-homocysteine (R08774). Catalysed by demethylmenaquinone methyltransferase / 2-methoxy-6-polyprenyl-1,4-benzoquinol methylase: AFL94_00650.
- Links Ubiquinol and Ubiquinone. 2 Ubiquinol + Oxygen + 4 H+ <=> 2 Ubiquinone + 2 H2O + 4 H+ (R11325, EC 7.1.1.7). Catalysed by cytochrome bd ubiquinol oxidase subunit I: AFL94_10690; cytochrome bd ubiquinol oxidase subunit II: AFL94_10685.
- meso-2,6-Diaminoheptanedioate <=> UDP-N-acetylmuramoyl-L-alanyl-gamma-D-glutamyl-meso-2,6-diaminopimelate. ATP + UDP-N-acetylmuramoyl-L-alanyl-D-glutamate + meso-2,6-Diaminoheptanedioate <=> ADP + Orthophosphate + UDP-N-acetylmuramoyl-L-alanyl-gamma-D-glutamyl-meso-2,6-diaminopimelate (R02788, EC 6.3.2.13). Catalysed by UDP-N-acetylmuramoyl-L-alanyl-D-glutamate--2,6-diaminopimelate ligase: AFL94_10910.
- UDP-N-acetylmuramoyl-L-alanyl-gamma-D-glutamyl-meso-2,6-diaminopimelate <=> UDP-N-acetylmuramoyl-L-alanyl-D-glutamyl-6-carboxy-L-lysyl-D-alanyl-D-alanine. ATP + UDP-N-acetylmuramoyl-L-alanyl-gamma-D-glutamyl-meso-2,6-diaminopimelate + D-Alanyl-D-alanine <=> ADP + Orthophosphate + UDP-N-acetylmuramoyl-L-alanyl-D-glutamyl-6-carboxy-L-lysyl-D-alanyl-D-alanine (R04617, EC 6.3.2.10). Catalysed by UDP-N-acetylmuramoyl-tripeptide--D-alanyl-D-alanine ligase: AFL94_10905.
- UDP-N-acetylmuramoyl-L-alanyl-D-glutamyl-6-carboxy-L-lysyl-D-alanyl-D-alanine <=> Undecaprenyl-diphospho-N-acetylmuramoyl-L-alanyl-D-glutamyl-meso-2,6-diaminopimeloyl-D-alanyl-D-alanine. UDP-N-acetylmuramoyl-L-alanyl-D-glutamyl-6-carboxy-L-lysyl-D-alanyl-D-alanine + di-trans,poly-cis-Undecaprenyl phosphate <=> UMP + Undecaprenyl-diphospho-N-acetylmuramoyl-L-alanyl-D-glutamyl-meso-2,6-diaminopimeloyl-D-alanyl-D-alanine (R05630, EC 2.7.8.13). Catalysed by phospho-N-acetylmuramoyl-pentapeptide-transferase: AFL94_10900.
- Undecaprenyl-diphospho-N-acetylmuramoyl-L-alanyl-D-glutamyl-meso-2,6-diaminopimeloyl-D-alanyl-D-alanine <=> Undecaprenyl-diphospho-N-acetylmuramoyl-(N-acetylglucosamine)-L-alanyl-D-glutamyl-meso-2,6-diaminopimeloyl-D-alanyl-D-alanine. Undecaprenyl-diphospho-N-acetylmuramoyl-L-alanyl-D-glutamyl-meso-2,6-diaminopimeloyl-D-alanyl-D-alanine + UDP-N-acetyl-alpha-D-glucosamine <=> Undecaprenyl-diphospho-N-acetylmuramoyl-(N-acetylglucosamine)-L-alanyl-D-glutamyl-meso-2,6-diaminopimeloyl-D-alanyl-D-alanine + UDP (R05032, EC 2.4.1.227). Catalysed by UDP-N-acetylglucosamine--N-acetylmuramyl-(pentapeptide) pyrophosphoryl-undecaprenol N-acetylglucosamine transferase: AFL94_10885.
- Sucrose <=> D-Glucose + D-Fructose. Sucrose + H2O <=> D-Fructose + D-Glucose (R00801, EC 3.2.1.20). Catalysed by alpha-glucosidase: AFL94_06220, AFL94_06415.
- alpha,alpha-Trehalose <=> D-Glucose. alpha,alpha-Trehalose + Orthophosphate <=> D-Glucose + beta-D-Glucose 1-phosphate (R02727, EC 2.4.1.64). Catalysed by alpha,alpha-trehalose phosphorylase: AFL94_00225.
- UDP-glucose <=> alpha,alpha'-Trehalose 6-phosphate. UDP-glucose + alpha-D-Glucose 6-phosphate <=> UDP + alpha,alpha'-Trehalose 6-phosphate (R02737, EC 2.4.1.15). Catalysed by trehalose 6-phosphate synthase: AFL94_02530.
- alpha,alpha'-Trehalose 6-phosphate <=> alpha,alpha-Trehalose. alpha,alpha'-Trehalose 6-phosphate + H2O <=> alpha,alpha-Trehalose + Orthophosphate (R02778, EC 3.1.3.12). Catalysed by trehalose 6-phosphate phosphatase: AFL94_02525.
- Cellobiose <=> D-Glucose. Cellobiose + H2O <=> 2 D-Glucose (R00306, EC 3.2.1.21). Catalysed by beta-glucosidase: AFL94_02255.
- Cellodextrin <=> Cellobiose. Cellodextrin + (n-2) H2O <=> (n-2) D-Glucose + Cellobiose (R02887, EC 3.2.1.21). Catalysed by beta-glucosidase: AFL94_02255.
- beta-D-Glucoside <=> D-Glucose. beta-D-Glucoside + H2O <=> D-Glucose + ROH (R03527, EC 3.2.1.21). Catalysed by beta-glucosidase: AFL94_02255.
- D-Glucuronolactone <=> D-Glucarate. D-Glucuronolactone + NAD+ + 2 H2O <=> D-Glucarate + NADH + H+ (R02957, EC 1.2.1.3). Catalysed by aldehyde dehydrogenase (NAD+): AFL94_00265, AFL94_15395, AFL94_15830.
- O-Succinyl-L-homoserine <=> 2-Oxobutanoate. O-Succinyl-L-homoserine + H2O <=> 2-Oxobutanoate + Succinate + Ammonia (R00999, EC 2.5.1.48). Catalysed by cystathionine gamma-synthase: AFL94_02405, AFL94_03210, AFL94_12365.
- O-Succinyl-L-homoserine <=> L-Homocysteine. O-Succinyl-L-homoserine + Hydrogen sulfide <=> L-Homocysteine + Succinate (R01288, EC 2.5.1.48). Catalysed by cystathionine gamma-synthase: AFL94_02405, AFL94_03210, AFL94_12365.
- Indole-3-acetaldehyde <=> Indole-3-acetate. Indole-3-acetaldehyde + NAD+ + H2O <=> Indole-3-acetate + NADH + H+ (R02678, EC 1.2.1.3). Catalysed by aldehyde dehydrogenase (NAD+): AFL94_00265, AFL94_15395, AFL94_15830.
- (Indol-3-yl)acetamide <=> Indole-3-acetate. (Indol-3-yl)acetamide + H2O <=> Indole-3-acetate + Ammonia (R03096, EC 3.5.1.4). Catalysed by amidase: AFL94_00300.
- Phenylacetyl-CoA <=> Phenylacetic acid. Phenylacetyl-CoA + H2O <=> Phenylacetic acid + CoA (R09840, EC 3.1.2.-). Catalysed by acyl-CoA thioesterase: AFL94_14390, AFL94_17575.
- 3-Oxoadipyl-CoA <=> 3-Oxoadipate. Succinyl-CoA + 3-Oxoadipate <=> Succinate + 3-Oxoadipyl-CoA (R02990, EC 2.8.3.6). Catalysed by 3-oxoadipate CoA-transferase, alpha subunit: AFL94_02005; 3-oxoadipate CoA-transferase, beta subunit: AFL94_02010.
- L-Formylkynurenine <=> Formylanthranilate. L-Formylkynurenine + H2O <=> Formylanthranilate + L-Alanine (R03936, EC 3.7.1.3). Catalysed by kynureninase: AFL94_01100.
- Anthranilate <=> L-Kynurenine. L-Kynurenine + H2O <=> Anthranilate + L-Alanine (R00987, EC 3.7.1.3). Catalysed by kynureninase: AFL94_01100.
- 3-Hydroxyanthranilate <=> Cinnavalininate. 2 3-Hydroxyanthranilate + 4 Oxygen <=> Cinnavalininate + 2 Superoxide + 2 Hydrogen peroxide + 2 H+ (R02670, EC 1.11.1.21, 1.11.1.6). Catalysed by catalase: AFL94_03095; catalase-peroxidase: AFL94_01300.
- Nicotinate D-ribonucleotide <=> Nicotinate. Nicotinate D-ribonucleotide + Diphosphate + ADP + Orthophosphate <=> Nicotinate + 5-Phospho-alpha-D-ribose 1-diphosphate + ATP + H2O + H+ (R01724, EC 6.3.4.21). Catalysed by nicotinate phosphoribosyltransferase: AFL94_06100, AFL94_06295.
- Nicotinate <=> Nicotinamide. Nicotinamide + H2O <=> Nicotinate + Ammonia (R01268, EC 3.5.1.19). Catalysed by nicotinamidase/pyrazinamidase: AFL94_06095, AFL94_06290.
- Nicotinate D-ribonucleotide <=> Deamino-NAD+. Deamino-NAD+ + H2O <=> AMP + Nicotinate D-ribonucleotide (R03004, EC 3.6.1.22). Catalysed by NAD+ diphosphatase: AFL94_11220.
- Nicotinate D-ribonucleotide <=> Nicotinate D-ribonucleoside. Nicotinate D-ribonucleotide + H2O <=> Nicotinate D-ribonucleoside + Orthophosphate (R03346, EC 3.1.3.5). Catalysed by 5'-nucleotidase: AFL94_01425; 5'-nucleotidase: AFL94_01000.
- Nicotinate D-ribonucleoside <=> Nicotinate. Nicotinate D-ribonucleoside + Orthophosphate <=> Nicotinate + alpha-D-Ribose 1-phosphate + H+ (R02295, EC 2.4.2.1). Catalysed by purine-nucleoside phosphorylase: AFL94_03880.
- NAD+ <=> NADP+. ATP + NAD+ <=> ADP + NADP+ (R00104, EC 2.7.1.23). Catalysed by NAD+ kinase: AFL94_05495.
- dGDP <=> dGTP. dGTP + Pyruvate <=> dGDP + Phosphoenolpyruvate (R01858, EC 2.7.1.40). Catalysed by pyruvate kinase: AFL94_10270.
- dGDP <=> dGMP. ATP + dGMP <=> ADP + dGDP (R02090, EC 2.7.4.8). Catalysed by guanylate kinase: AFL94_08600.
- dCDP <=> dCMP. ATP + dCMP <=> ADP + dCDP (R01665, EC 2.7.4.25). Catalysed by CMP/dCMP kinase: AFL94_05610.
- Links Enzyme N6-(lipoyl)lysine + 4-Methyl-2-oxopentanoate and [Dihydrolipoyllysine-residue (2-methylpropanoyl)transferase] S-(3-methylbutanoyl)dihydrolipoyllysine. 4-Methyl-2-oxopentanoate + Enzyme N6-(lipoyl)lysine <=> [Dihydrolipoyllysine-residue (2-methylpropanoyl)transferase] S-(3-methylbutanoyl)dihydrolipoyllysine + CO2 (R01702, EC 1.2.4.4). Catalysed by 2-oxoisovalerate dehydrogenase E1 component subunit alpha: AFL94_04550, AFL94_12490, AFL94_14705; 2-oxoisovalerate dehydrogenase E1 component subunit beta: AFL94_04555, AFL94_12485, AFL94_14700.
- L-Alanine <=> D-Alanine (R00401, EC 5.1.1.1). Catalysed by alanine racemase: AFL94_01690, AFL94_11875.
- 2,3-Dihydroxytoluene <=> 2-Hydroxy-6-keto-2,4-heptadienoate. 2,3-Dihydroxytoluene + Oxygen <=> 2-Hydroxy-6-keto-2,4-heptadienoate (R04089, EC 1.13.11.2). Catalysed by catechol 2,3-dioxygenase: AFL94_07490.
- 4-Guanidinobutanamide <=> 4-Guanidinobutanoate. 4-Guanidinobutanamide + H2O <=> 4-Guanidinobutanoate + Ammonia (R03180, EC 3.5.1.4). Catalysed by amidase: AFL94_00300.
- D-Arginine <=> 5-Guanidino-2-oxopentanoate. D-Arginine + H2O + Oxygen <=> 5-Guanidino-2-oxopentanoate + Ammonia + Hydrogen peroxide (R02923, EC 1.4.3.3). Catalysed by D-amino-acid oxidase: AFL94_09990.
- Indole <=> L-Tryptophan. L-Serine + Indole <=> L-Tryptophan + H2O (R00674, EC 4.2.1.20). Catalysed by tryptophan synthase alpha chain: AFL94_10290; tryptophan synthase beta chain: AFL94_10295.
- 3-Dehydroshikimate <=> Shikimate. Shikimate + NAD+ <=> 3-Dehydroshikimate + NADH + H+ (R06847, EC 1.1.1.24). Catalysed by quinate/shikimate dehydrogenase (NAD+): AFL94_05075, AFL94_14405.
- Pyridoxamine phosphate <=> Pyridoxamine. ATP + Pyridoxamine <=> ADP + Pyridoxamine phosphate (R02493, EC 2.7.1.35). Catalysed by pyridoxine kinase: AFL94_01815, AFL94_17400.
- D-Gluconic acid <=> 6-Phospho-D-gluconate. ATP + D-Gluconic acid <=> ADP + 6-Phospho-D-gluconate (R01737, EC 2.7.1.12). Catalysed by gluconokinase: AFL94_07755.
- O-Phospho-L-serine <=> L-Cysteine. O-Phospho-L-serine + Hydrogen sulfide <=> L-Cysteine + Orthophosphate (R07274, EC 2.5.1.47). Catalysed by cysteine synthase: AFL94_07685, AFL94_09365.

The pathway described above: Metabolic pathways - Arthrobacter sp. 'calajunan' LS16
KEGG pathway arl01100
